One subsystem of fwgem Ectocarpus sp6 SP, a genome-scale metabolic model of Ectocarpus: 4 reactions and 17 genes.

reaction | equation | compartment | EC | gene rule | PMID
1-phosphatidyl-1D-myo-inositol-4,5-bisphosphate inositoltrisphosphohydrolase | a 1-phosphatidyl-1D-myo-inositol 4,5-bisphosphate + H2O → a 1,2-diacyl-sn-glycerol + D-myo-inositol (1,4,5)-trisphosphate + H+ | cytosol | - | (Ecto_sp6_S_contig61_14917_1) or (Ecto_sp6_S_contig11_1312_1) or (Ecto_sp6_S_contig17_4952_1) or (Ecto_sp6_S_contig6_14726_1) | -
N-acylphosphatidylethanolamine-specific phospholipase D | a phosphatidylcholine + H2O → a phosphatidate + choline + H+ | cytosol | - | Ecto_sp6_S_contig65_15390_1 | -
Lecithinase A | a phosphatidylcholine + H2O → a 2-lysophosphatidylcholine + a fatty acid + H+ | cytosol | - | (Ecto_sp6_S_contig7_15897_1) or (Ecto_sp6_S_contig97_18735_1) or (Ecto_sp6_S_contig29_8619_1 and Ecto_sp6_S_contig29_8618_1) or (Ecto_sp6_S_contig40_11745_1) or (Ecto_sp6_S_contig12_2069_1) or (Ecto_sp6_S_contig2_5960_1) or (Ecto_sp6_S_contig100_694_1) or (Ecto_sp6_S_contig269_8093_1 and Ecto_sp6_S_contig25_7614_1) or (Ecto_sp6_S_contig29_8619_1) | -
phospholipase C | a phosphatidylcholine + H2O → a 1,2-diacyl-sn-glycerol + phosphocholine + H+ | cytosol | - | (Ecto_sp6_S_contig96_18630_1) or (Ecto_sp6_S_contig6_14538_1) | -

Genes: Ecto_sp6_S_contig61_14917_1, Ecto_sp6_S_contig11_1312_1, Ecto_sp6_S_contig17_4952_1, Ecto_sp6_S_contig6_14726_1, Ecto_sp6_S_contig65_15390_1, Ecto_sp6_S_contig7_15897_1, Ecto_sp6_S_contig97_18735_1, Ecto_sp6_S_contig29_8619_1, Ecto_sp6_S_contig29_8618_1, Ecto_sp6_S_contig40_11745_1, Ecto_sp6_S_contig12_2069_1, Ecto_sp6_S_contig2_5960_1, Ecto_sp6_S_contig100_694_1, Ecto_sp6_S_contig269_8093_1, Ecto_sp6_S_contig25_7614_1, Ecto_sp6_S_contig96_18630_1, Ecto_sp6_S_contig6_14538_1

Subsystem: phospholipases